One subsystem of Bacteroides_12 (cgj-tang/MAMBO_MCMC_run), a genome-scale metabolic model of an organism or community that the file does not name: 21 reactions and 19 genes.
The model file names no subsystems; reactions are grouped by the subsystem or pathway that their identifiers have in BiGG, VMH, KEGG or MetaCyc, so a group may be only a fragment of its pathway.

reaction | equation | compartment | EC | gene rule | PMID
L-Arginine carboxy-lyase | L-Arginine + H+ => CO2 + Agmatine | cytosol_0 | 4.1.1.19 | kb|g.244851.CDS.685 | -
Agmatine iminohydrolase | H2O + Agmatine => NH3 + N-Carbamoylputrescine | cytosol_0 | 3.5.3.12 | kb|g.244851.CDS.3827 | -
N-Carbamoylputrescine amidohydrolase | H2O + 2 H+ + N-Carbamoylputrescine => CO2 + NH3 + Putrescine | cytosol_0 | 3.5.1.53 | kb|g.244851.CDS.3303 | -
N2-Acetyl-L-ornithine:2-oxoglutarate aminotransferase | 2-Oxoglutarate + N-Acetylornithine <=> L-Glutamate + 2-Acetamido-5-oxopentanoate | cytosol_0 | 2.6.1.11 | kb|g.244851.CDS.666 | -
ATP:L-glutamate 5-phosphotransferase | ATP + L-Glutamate + H+ <=> ADP + L-Glutamyl 5-phosphate | cytosol_0 | 2.7.2.11 | kb|g.244851.CDS.927 | -
L-Glutamate-5-semialdehyde:NADP+ 5-oxidoreductase (phosphorylationg) | NADPH + L-Glutamyl 5-phosphate => NADP + Phosphate + L-Glutamate5-semialdehyde | cytosol_0 | 1.2.1.41 | kb|g.244851.CDS.809 | -
L-Glutamate 5-semialdehyde:NAD+ oxidoreductase | H2O + NAD + L-Glutamate5-semialdehyde => NADH + L-Glutamate + 2 H+ | cytosol_0 | 1.2.1.88, 1.5.1.12 | kb|g.244851.CDS.3127 | -
L-Ornithine:2-oxo-acid aminotransferase | 2-Oxoglutarate + Ornithine <=> L-Glutamate + L-Glutamate5-semialdehyde | cytosol_0 | 2.6.1.13 | kb|g.244851.CDS.2437 | -
Acetyl-CoA:L-glutamate N-acetyltransferase | Acetyl-CoA + L-Glutamate => CoA + H+ + N-Acetyl-L-glutamate | cytosol_0 | 2.3.1.1 | (kb|g.244851.CDS.265) or (kb|g.244851.CDS.3479) | -
ATP:N-acetyl-L-glutamate 5-phosphotransferase | ATP + H+ + N-Acetyl-L-glutamate <=> ADP + n-acetylglutamyl-phosphate | cytosol_0 | 2.7.2.8 | kb|g.244851.CDS.959 | -
N-Acetyl-L-glutamate-5-semialdehyde:NADP+ 5-oxidoreductase | NADPH + n-acetylglutamyl-phosphate => NADP + Phosphate + 2-Acetamido-5-oxopentanoate | cytosol_0 | 1.2.1.38 | kb|g.244851.CDS.371 | -
L-glutamate 5-semialdehyde dehydratase (spontaneous) | L-Glutamate5-semialdehyde => H2O + H+ + 1-Pyrroline-5-carboxylate | cytosol_0 | - | unknown gene | -
L-Proline:NAD+ 5-oxidoreductase | NAD + L-Proline <=> NADH + H+ + 1-Pyrroline-5-carboxylate | cytosol_0 | 1.5.1.2 | kb|g.244851.CDS.539 | -
Proline dehydrogenase | FAD + L-Proline <=> FADH2 + 1-Pyrroline-5-carboxylate | cytosol_0 | 1.5.99.8 | kb|g.244851.CDS.3127 | -
L-Proline:NADP+ 5-oxidoreductase | NADP + L-Proline <=> NADPH + H+ + 1-Pyrroline-5-carboxylate | cytosol_0 | 1.5.1.2 | kb|g.244851.CDS.539 | -
4-Guanidinobutanamide amidohydrolase | H2O + 4-Guanidinobutanamide => NH3 + 4-Guanidinobutanoate | cytosol_0 | 3.5.1.4 | kb|g.244851.CDS.3355 | -
L-Arginine amidinohydrolase | H2O + L-Arginine => Ornithine + Urea | cytosol_0 | 3.5.3.1 | (kb|g.244851.CDS.3601) or (kb|g.244851.CDS.2504) | -
L-Ornithine ammonia-lyase(cyclizing) | Ornithine => NH3 + H+ + L-Proline | cytosol_0 | 4.3.1.12 | kb|g.244851.CDS.4106 | -
Carbamoyl-phosphate:L-ornithine carbamoyltransferase | Ornithine + Carbamoylphosphate => Phosphate + 2 H+ + Citrulline | cytosol_0 | 2.1.3.3 | kb|g.244851.CDS.230 | -
N2-Acetyl-L-ornithine amidohydrolase | H2O + N-Acetylornithine <=> Acetate + Ornithine | cytosol_0 | 3.5.1.14, 3.5.1.16 | kb|g.244851.CDS.1882 | -
trans-4-Hydroxy-L-proline:NAD+ oxidoreductase | FAD + trans-4-Hydroxy-L-proline <=> FADH2 + 3-Hydroxy-L-1-pyrroline-5-carboxylate | cytosol_0 | 1.5.-.- | kb|g.244851.CDS.3127 | -

Genes: kb|g.244851.CDS.685, kb|g.244851.CDS.539, kb|g.244851.CDS.666, kb|g.244851.CDS.3127, kb|g.244851.CDS.3303, kb|g.244851.CDS.3355, kb|g.244851.CDS.809, kb|g.244851.CDS.4106, kb|g.244851.CDS.927, kb|g.244851.CDS.2437, kb|g.244851.CDS.265, kb|g.244851.CDS.3479, kb|g.244851.CDS.3601, kb|g.244851.CDS.2504, kb|g.244851.CDS.371, kb|g.244851.CDS.3827, kb|g.244851.CDS.230, kb|g.244851.CDS.1882, kb|g.244851.CDS.959

Subsystem: Arginine and proline metabolism